SRR9220455.asm1 (Gibbons-Lab/2021_microbiome_course_data): Transport, extracellular
Organism: an organism or community that the file does not name
63 reactions and 74 genes.
The model file names no subsystems; reactions are grouped by the subsystem or pathway that their identifiers have in BiGG, VMH, KEGG or MetaCyc, so a group may be only a fragment of its pathway.

reaction | equation | compartment | EC | gene rule | PMID
4 aminobutyrate reversible transport in via proton symport | 4-Aminobutanoate [extracellular space] + H+ [extracellular space] -> 4-Aminobutanoate [cytosol] + H+ [cytosol] | several | - | k141_65_505 | -
Acetaldehyde reversible transport | Acetaldehyde [extracellular space] <-> Acetaldehyde [cytosol] | several | - | none (spontaneous) | -
N-acetyl-D-mannosamine transport via PTS | N-Acetyl-D-mannosamine [extracellular space] + Phosphoenolpyruvate [cytosol] -> N-Acetyl-D-mannosamine 6-phosphate [cytosol] + Pyruvate [cytosol] | several | - | k141_102_142 or k141_48_49 | -
Acetate transporter | Acetate [extracellular space] -> Acetate [cytosol] | several | - | k141_89_187 | -
2 oxoglutarate reversible transport via symport | 2-Oxoglutarate [extracellular space] + H+ [extracellular space] -> 2-Oxoglutarate [cytosol] + H+ [cytosol] | several | - | k141_113_1 or k141_27_170 or k141_65_63 | -
L alanine reversible transport via proton symport | L-Alanine [extracellular space] + H+ [extracellular space] -> L-Alanine [cytosol] + H+ [cytosol] | several | - | k141_17_96 or k141_72_4 or k141_89_184 | -
Alanine-Sodium symporter | L-Alanine [extracellular space] + Sodium [extracellular space] -> L-Alanine [cytosol] + Sodium [cytosol] | several | - | k141_122_63 or k141_72_4 or k141_89_184 | -
L arganine reversible transport via proton symport | L-Arginine [extracellular space] + H+ [extracellular space] -> L-Arginine [cytosol] + H+ [cytosol] | several | - | k141_122_63 or k141_17_96 or k141_28_365 | -
ARGtiDF | L-Arginine [extracellular space] <-> L-Arginine [cytosol] | several | - | k141_122_63 | -
Benzoate transport (diffusion) | Benzoate [extracellular space] <-> Benzoate [cytosol] | several | - | none (spontaneous) | -
Choline transport via proton symport | Choline [extracellular space] + H+ [extracellular space] -> Choline [cytosol] + H+ [cytosol] | several | - | k141_109_31 or k141_28_171 or k141_92_5 | -
CO2 transporter via diffusion | CO2 [extracellular space] <-> CO2 [cytosol] | several | - | k141_31_8 (can also be spontaneous) | -
L cysteine reversible transport via proton symport | L-Cysteine [extracellular space] + H+ [extracellular space] -> L-Cysteine [cytosol] + H+ [cytosol] | several | - | k141_28_241 | -
Cytidine transport in via sodium symport | Cytidine [extracellular space] + Sodium [extracellular space] -> Cytidine [cytosol] + Sodium [cytosol] | several | - | k141_102_128 or k141_17_88 | -
Deoxyadenosine transport in via proton symport | Deoxyadenosine [extracellular space] + H+ [extracellular space] -> Deoxyadenosine [cytosol] + H+ [cytosol] | several | - | k141_102_128 or k141_17_88 | -
Deoxycytidine transport in via proton symport | Deoxycytidine [extracellular space] + H+ [extracellular space] -> Deoxycytidine [cytosol] + H+ [cytosol] | several | - | k141_102_128 or k141_17_88 or k141_17_91 | -
Deoxyguanosine transport in via proton symport | Deoxyguanosine [extracellular space] + H+ [extracellular space] -> Deoxyguanosine [cytosol] + H+ [cytosol] | several | - | k141_102_128 | -
Deoxyinosine transport in via proton symport | Deoxyinosine [extracellular space] + H+ [extracellular space] -> Deoxyinosine [cytosol] + H+ [cytosol] | several | - | k141_102_128 | -
Deoxyribose transport via ABC system | ATP [cytosol] + Deoxyribose [extracellular space] + H2O [cytosol] -> ADP [cytosol] + Deoxyribose [cytosol] + H+ [cytosol] + Phosphate [cytosol] | several | - | k141_79_5 and k141_79_6 and k141_79_7 and k141_79_8 | -
Deoxyuridine transport in via proton symport | Deoxyuridine [extracellular space] + H+ [extracellular space] -> Deoxyuridine [cytosol] + H+ [cytosol] | several | - | k141_102_128 or k141_17_88 | -
D lactate transport via proton symport | H+ [extracellular space] + D-Lactate [extracellular space] -> H+ [cytosol] + D-Lactate [cytosol] | several | - | k141_65_154 | -
Ethanolamine transport via diffusion  extracellular | Ethanolamine [extracellular space] <-> Ethanolamine [cytosol] | several | - | k141_102_185 | -
Iron  II  transport | Fe2+ [extracellular space] -> Fe2+ [cytosol] | several | - | k141_34_12 or k141_34_130 or k141_36_45 or k141_94_33 | -
Formate transport via diffusion | Formate [cytosol] -> Formate [extracellular space] | several | - | k141_124_37 | -
Fructose transport via PEP:Pyr PTS (f6p generating) | D-Fructose [extracellular space] + Phosphoenolpyruvate [cytosol] -> D-Fructose 6-phosphate [cytosol] + Pyruvate [cytosol] | several | - | k141_17_85 or (k141_119_130 and k141_17_85) or (k141_119_132 and k141_28_152) or (k141_36_83 and k141_36_84) or (k141_119_132 and k141_28_152 and k141_33_14) or (k141_119_133 and k141_28_152 and k141_33_15) or (k141_119_132 and k141_28_152 and k141_28_154 and k141_33_14) | -
Fumarate transport via proton symport (2 H) | Fumarate [extracellular space] + 2 H+ [extracellular space] -> Fumarate [cytosol] + 2 H+ [cytosol] | several | - | k141_95_158 | -
D-glucose transport in via proton symport | D-Glucose [extracellular space] + H+ [extracellular space] -> D-Glucose [cytosol] + H+ [cytosol] | several | - | k141_65_367 or k141_79_76 | -
L glutamine reversible transport via proton symport | L-Glutamine [extracellular space] + H+ [extracellular space] -> L-Glutamine [cytosol] + H+ [cytosol] | several | - | k141_17_96 | -
Glyceraldehyde facilitated diffusion | D-Glyceraldehyde [extracellular space] <-> D-Glyceraldehyde [cytosol] | several | - | k141_31_8 or k141_36_58 | -
Glycolate transport via proton symport, reversible | Glycolate [extracellular space] + H+ [extracellular space] -> Glycolate [cytosol] + H+ [cytosol] | several | - | k141_65_154 or k141_95_82 | -
Glycerol transport via channel | Glycerol [cytosol] <-> Glycerol [extracellular space] | several | - | k141_31_8 or k141_36_58 | -
Glycine reversible transport via proton symport | Glycine [extracellular space] + H+ [extracellular space] -> Glycine [cytosol] + H+ [cytosol] | several | - | k141_17_96 or k141_29_2 or k141_72_4 or k141_89_184 | -
Glycine transport via sodium symport | Glycine [extracellular space] + Sodium [extracellular space] -> Glycine [cytosol] + Sodium [cytosol] | several | - | k141_89_184 | -
Guanine transport | Guanine [extracellular space] <-> Guanine [cytosol] | several | - | k141_122_75 | -
Guanine reversible transport via proton symport | Guanine [extracellular space] + H+ [extracellular space] -> Guanine [cytosol] + H+ [cytosol] | several | - | k141_107_6 or k141_79_42 | -
H2O transport via diffusion | H2O [extracellular space] <-> H2O [cytosol] | several | - | k141_31_8 or k141_36_58 or k141_79_76 (can also be spontaneous) | -
Hypoxanthine reversible transport via proton symport | H+ [extracellular space] + Hypoxanthine [extracellular space] -> H+ [cytosol] + Hypoxanthine [cytosol] | several | - | k141_107_6 or k141_79_42 | -
L lysine reversible transport via proton symport | H+ [extracellular space] + L-Lysine [extracellular space] -> H+ [cytosol] + L-Lysine [cytosol] | several | - | k141_17_96 | -
LYStiDF | L-Lysine [extracellular space] <-> L-Lysine [cytosol] | several | - | k141_122_63 or k141_17_96 | -
L lactate reversible transport via proton symport | H+ [extracellular space] + L-Lactate [extracellular space] -> H+ [cytosol] + L-Lactate [cytosol] | several | - | k141_30_19 or k141_65_154 or k141_95_82 | -
Maltotetraose transport via ABC system | ATP [cytosol] + H2O [cytosol] + Maltotetraose [extracellular space] -> ADP [cytosol] + H+ [cytosol] + Maltotetraose [cytosol] + Phosphate [cytosol] | several | 3.6.3 | k141_33_27 and k141_33_28 and k141_33_29 | -
Maltose transport in via proton symport | H+ [extracellular space] + Maltose [extracellular space] -> H+ [cytosol] + Maltose [cytosol] | several | - | k141_89_221 | -
Malate transport via proton symport (2 H) | 2 H+ [extracellular space] + L-Malate [extracellular space] -> 2 H+ [cytosol] + L-Malate [cytosol] | several | - | k141_95_158 | -
D mannose transport in via proton symport | H+ [extracellular space] + D-Mannose [extracellular space] -> H+ [cytosol] + D-Mannose [cytosol] | several | - | k141_65_206 or k141_89_221 | -
Sodium transport (uniport) | Sodium [extracellular space] -> Sodium [cytosol] | several | - | k141_33_60 or k141_79_76 | -
Sodium proton antiporter  HNA is 11 | H+ [extracellular space] + Sodium [cytosol] -> H+ [cytosol] + Sodium [extracellular space] | several | - | k141_102_27 or k141_122_70 or k141_33_60 or k141_89_193 | -
Ammonia reversible transport | Ammonium [extracellular space] <-> Ammonium [cytosol] | several | - | k141_122_96 or k141_36_58 | -
Nmntp | H+ [extracellular space] + NMN [extracellular space] -> H+ [cytosol] + NMN [cytosol] | several | - | k141_27_151 | -
Phosphate reversible transport via symport | H+ [extracellular space] + Phosphate [extracellular space] -> H+ [cytosol] + Phosphate [cytosol] | several | - | k141_65_134 or k141_65_398 | -
Pantothenate reversible transport via proton symport | H+ [extracellular space] + (R)-Pantothenate [extracellular space] -> H+ [cytosol] + (R)-Pantothenate [cytosol] | several | - | k141_33_62 | -
L proline reversible transport via proton symport | H+ [extracellular space] + L-Proline [extracellular space] -> H+ [cytosol] + L-Proline [cytosol] | several | - | k141_113_1 or k141_119_16 or k141_122_148 or k141_20_8 or k141_33_107 | -
Na+/Proline-L symporter | Sodium [extracellular space] + L-Proline [extracellular space] -> Sodium [cytosol] + L-Proline [cytosol] | several | - | k141_20_8 | -
Pyruvate transport in via proton symport | H+ [extracellular space] + Pyruvate [extracellular space] -> H+ [cytosol] + Pyruvate [cytosol] | several | - | k141_65_398 | -
Succinate transport via proton symport | H+ [extracellular space] + Succinate [extracellular space] -> H+ [cytosol] + Succinate [cytosol] | several | - | k141_27_170 or k141_33_135 or k141_95_158 | -
Thymidine transport in via sodium symport | Sodium [extracellular space] + Thymidine [extracellular space] -> Sodium [cytosol] + Thymidine [cytosol] | several | - | k141_102_128 or k141_17_88 | -
Thymine reversible transport via facilated diffusion | Thymine [extracellular space] <-> Thymine [cytosol] | several | - | k141_122_75 | -
Uracil transport via facilated diffusion | Uracil [extracellular space] <-> Uracil [cytosol] | several | - | k141_102_231 or k141_122_75 | -
Urea transport via facilitate diffusion | Urea [extracellular space] <-> Urea [cytosol] | several | - | k141_31_8 or k141_36_58 or k141_79_76 | -
Uridine transport in via proton symport | H+ [extracellular space] + Uridine [extracellular space] -> H+ [cytosol] + Uridine [cytosol] | several | - | k141_102_128 or k141_17_88 or k141_17_91 | -
D xylose reversible transport | D-Xylose [extracellular space] <-> D-Xylose [cytosol] | several | - | k141_95_11 or (k141_119_125 and k141_28_152 and k141_28_154) | -
Ornithine transport via diffusion | Ornithine [extracellular space] <-> Ornithine [cytosol] | several | - | k141_122_63 | -
Putrescine/ornithine antiporter | Ornithine [cytosol] + Putrescine [extracellular space] <-> Ornithine [extracellular space] + Putrescine [cytosol] | several | - | k141_33_138 | -
Orntithine reversible transport in via proton symport | H+ [extracellular space] + Ornithine [extracellular space] -> H+ [cytosol] + Ornithine [cytosol] | several | - | k141_17_96 | -

Genes: k141_65_505, k141_102_142, k141_48_49, k141_89_187, k141_113_1, k141_27_170, k141_65_63, k141_17_96, k141_72_4, k141_89_184, k141_122_63, k141_28_365, k141_109_31, k141_28_171, k141_92_5, k141_31_8, k141_28_241, k141_102_128, k141_17_88, k141_17_91, k141_79_5, k141_79_6, k141_79_7, k141_79_8, k141_65_154, k141_102_185, k141_34_12, k141_34_130, k141_36_45, k141_94_33, k141_124_37, k141_17_85, k141_119_130, k141_119_132, k141_28_152, k141_36_83, k141_36_84, k141_33_14, k141_119_133, k141_33_15, k141_28_154, k141_95_158, k141_65_367, k141_79_76, k141_36_58, k141_95_82, k141_29_2, k141_122_75, k141_107_6, k141_79_42, k141_30_19, k141_33_27, k141_33_28, k141_33_29, k141_89_221, k141_65_206, k141_33_60, k141_102_27, k141_122_70, k141_89_193, k141_122_96, k141_27_151, k141_65_134, k141_65_398, k141_33_62, k141_119_16, k141_122_148, k141_20_8, k141_33_107, k141_33_138, k141_33_135, k141_102_231, k141_95_11, k141_119_125